MEint1091_SEED_model (celawson87/reverseEcology): Pyruvate metabolism
Organism: an organism or community that the file does not name
4 reactions and 5 genes.
The model file names no subsystems; reactions are grouped by the subsystem or pathway that their identifiers have in BiGG, VMH, KEGG or MetaCyc, so a group may be only a fragment of its pathway.

1. S Lactoylglutathione methylglyoxal lyase isomerizing (rxn01834_c0), EC 4.4.1.5
   (R)-S-Lactoylglutathione <-> GSH + 2-Oxopropanal  (cytosol_0)
   Genes: kb|g.261703.CDS.1347

2. (S)-Malate:NADP+ oxidoreductase(oxaloacetate-decarboxylating) (rxn00161_c0), EC 4.1.1.3
   L-Malate + NADP -> Pyruvate + CO2 + NADPH  (cytosol_0)
   Genes: kb|g.261703.CDS.1403

3. (S)-Lactate:ferricytochrome-c 2-oxidoreductase (rxn00145_c0), EC 1.1.2.3
   L-Lactate + 2 Cytochrome c3+ <-> 2 H+ + Pyruvate + 2 Cytochrome c2+  (cytosol_0)
   Genes: kb|g.261703.CDS.1806 or kb|g.261703.CDS.1000

4. ATP:pyruvate,orthophosphate phosphotransferase (rxn00151_c0), EC 2.7.9.1
   H+ + ATP + Pyruvate + Phosphate <-> AMP + PPi + Phosphoenolpyruvate  (cytosol_0)
   Genes: kb|g.261703.CDS.948